Starch and sucrose metabolism in Escherichia coli O111 H8 str CFSAN001632
Subsystem of AGORA2 Escherichia coli O111 H8 str CFSAN001632, a genome-scale metabolic model of Escherichia coli O111 H8 str CFSAN001632, version 2.01. It holds 18 reactions and 13 genes.

1. Amylomaltase (maltotriose) (AMALT1), EC 2.4.1.25
   Maltose + maltotriose => D-glucose + Maltotetraose  (cytosol)
   Genes: CFSAN001632_RS17665

2. Amylomaltase (maltotetraose) (AMALT2), EC 2.4.1.25
   Maltose + Maltotetraose => D-glucose + maltopentaose  (cytosol)
   Genes: CFSAN001632_RS17665

3. Amylomaltase (maltopentaose) (AMALT3), EC 2.4.1.25
   Maltose + maltopentaose => D-glucose + Maltohexaose  (cytosol)
   Genes: CFSAN001632_RS17665

4. Amylomaltase (maltohexaose) (AMALT4), EC 2.4.1.25
   Maltose + Maltohexaose => D-glucose + maltoheptaose  (cytosol)
   Genes: CFSAN001632_RS17665

5. Maltodextrin phosphorylase (maltoheptaose) (MLTP3), EC 2.4.1.1
   maltoheptaose + phosphate <=> D-Glucose 1-phosphate + Maltohexaose  (cytosol)
   Genes: CFSAN001632_RS17660

6. Maltodextrin phosphorylase (maltopentaose) (MLTP1), EC 2.4.1.1
   maltopentaose + phosphate <=> D-Glucose 1-phosphate + Maltotetraose  (cytosol)
   Genes: CFSAN001632_RS17660

7. Maltodextrin phosphorylase (maltohexaose) (MLTP2), EC 2.4.1.1
   Maltohexaose + phosphate <=> D-Glucose 1-phosphate + maltopentaose  (cytosol)
   Genes: CFSAN001632_RS17660

8. 1,4-beta-D-Glucan glucohydrolase, reversible (BGLAr), EC 3.2.1.21
   cellobiose + H2O <=> 2 beta D-glucose  (cytosol)
   Genes: CFSAN001632_RS08830

9. glycogen synthase (ADPGlc) (GLCS1), EC 2.4.1.21
   ADP alpha-D-glucoside(2-) => ADP + Glycogen + H+  (cytosol)
   Genes: CFSAN001632_RS17590

10. glycogen phosphorylase (GLCP)
   Glycogen + phosphate => D-Glucose 1-phosphate  (cytosol)
   Genes: CFSAN001632_RS17660 or CFSAN001632_RS17595

11. Alpha-Glucosidase (MALT), EC 3.2.1.20
   H2O + Maltose => 2 D-glucose  (cytosol)
   Genes: CFSAN001632_RS23995

12. maltose-6-phosphate hydrolase (MALT6PH), EC 3.2.1.122
   H2O + Maltose 6-phosphate => D-Glucose 6-phosphate + D-glucose  (cytosol)

13. alpha,alpha-trehalose-phosphate synthase (UDP-forming) (TRE6PS), EC 2.4.1.15
   D-Glucose 6-phosphate + UDPglucose => H+ + alpha,alpha-Trehalose 6-phosphate + UDP  (cytosol)
   Genes: CFSAN001632_RS01670

14. trehalose-6-phosphate hydrolase (TRE6PH), EC 3.2.1.93
   H2O + alpha,alpha-Trehalose 6-phosphate => D-Glucose 6-phosphate + D-glucose  (cytosol)
   Genes: CFSAN001632_RS20605

15. trehalose-phosphatase (TRE6PP), EC 3.1.3.12
   H2O + alpha,alpha-Trehalose 6-phosphate => phosphate + Trehalose  (cytosol)
   Genes: CFSAN001632_RS01675

16. Alpha, Alpha-Trehalase (TREH), EC 3.2.1.28
   H2O + Trehalose => 2 D-glucose  (cytosol)
   Genes: CFSAN001632_RS21825 or CFSAN001632_RS14320

17. maltose O-acetyltransferase (MALTATr), EC 2.3.1.79
   Acetyl-CoA + Maltose <=> Acetyl-maltose + CoA  (cytosol)
   Genes: CFSAN001632_RS23700

18. UDPglucose Pyrophosphohydrolase (UDPGP), EC 3.6.1.45, 3.6.1.8, 3.6.1.9
   H2O + UDPglucose => D-Glucose 1-phosphate + 2 H+ + UMP  (cytosol)
   Genes: CFSAN001632_RS17195